A KEGG organism pathway
Organism: Vulpes lagopus (Arctic fox) (Eukaryotes > Animals > Mammals > Carnivora) (part 15 of 15)
Genes are placed on KEGG's reference pathway by orthology. The organism may not use every step.

[Further reactions]
  Very-long-chain (3R)-3-hydroxyacyl-CoA <=> Very-long-chain 3-oxoacyl-CoA. Very-long-chain (3R)-3-hydroxyacyl-CoA + NADP+ <=> Very-long-chain 3-oxoacyl-CoA + NADPH + H+ (R10826, EC 1.1.1.330). Catalysed by 17beta-estradiol 17-dehydrogenase / very-long-chain 3-oxoacyl-CoA reductase: HSD17B12.
  Very-long-chain (3R)-3-hydroxyacyl-CoA <=> Very-long-chain trans-2,3-dehydroacyl-CoA. Very-long-chain (3R)-3-hydroxyacyl-CoA <=> Very-long-chain trans-2,3-dehydroacyl-CoA + H2O (R10827, EC 4.2.1.134). Catalysed by very-long-chain (3R)-3-hydroxyacyl-CoA dehydratase: HACD3 (121484235), HACD4 (121494346), HACD1 (121498003), HACD2 (121500674).
  1-Phosphatidyl-1D-myo-inositol 3,5-bisphosphate <=> 1-Phosphatidyl-1D-myo-inositol 5-phosphate. 1-Phosphatidyl-1D-myo-inositol 3,5-bisphosphate + H2O <=> 1-Phosphatidyl-1D-myo-inositol 5-phosphate + Orthophosphate (R10928, EC 3.1.3.95). Catalysed by myotubularin: MTM1; myotubularin-related protein 1/2: MTMR2 (121476653), MTMR1 (121482741); myotubularin-related protein 3/4: MTMR4 (121472997), MTMR3 (121475770); myotubularin-related protein 6/7/8: MTMR7 (121489682), MTMR6 (121497382); myotubularin-related protein 14: MTMR14 (121495030).
  1-Phosphatidyl-1D-myo-inositol 5-phosphate <=> 1-Phosphatidyl-D-myo-inositol 4,5-bisphosphate. ATP + 1-Phosphatidyl-1D-myo-inositol 5-phosphate <=> ADP + 1-Phosphatidyl-D-myo-inositol 4,5-bisphosphate (R05803, EC 2.7.1.149). Catalysed by 1-phosphatidylinositol-5-phosphate 4-kinase: PIP4K2B (121472952), PIP4K2C (121492069), PIP4K2A (121496864).
  (S)-2-Aminobutanoate <=> 2-Oxobutanoate. (S)-2-Aminobutanoate + 2-Oxoglutarate <=> 2-Oxobutanoate + L-Glutamate (R10991, EC 2.6.1.42). Catalysed by branched-chain amino acid aminotransferase: BCAT1, BCAT2.
  (S)-2-Aminobutanoate <=> 2-Oxobutanoate. L-Alanine + 2-Oxobutanoate <=> Pyruvate + (S)-2-Aminobutanoate (R10992, EC 2.6.1.44). Catalysed by alanine-glyoxylate transaminase / (R)-3-amino-2-methylpropionate-pyruvate transaminase: AGXT2.
  (S)-2-Aminobutanoate <=> gamma-L-Glutamyl-L-2-aminobutyrate. ATP + L-Glutamate + (S)-2-Aminobutanoate <=> ADP + Orthophosphate + gamma-L-Glutamyl-L-2-aminobutyrate (R10993, EC 6.3.2.2). Catalysed by glutamate---cysteine ligase catalytic subunit: GCLC; glutamate---cysteine ligase regulatory subunit: GCLM.
  gamma-L-Glutamyl-L-2-aminobutyrate <=> Ophthalmate. ATP + gamma-L-Glutamyl-L-2-aminobutyrate + Glycine <=> ADP + Orthophosphate + Ophthalmate (R10994, EC 6.3.2.3). Catalysed by glutathione synthase: GSS.
  Isomaltose <=> D-Glucose. Isomaltose + H2O <=> alpha-D-Glucose + D-Glucose (R01718, EC 3.2.1.10). Catalysed by sucrase-isomaltase: SI.
  1-Phosphatidyl-1D-myo-inositol 3,5-bisphosphate <=> 1-Phosphatidyl-1D-myo-inositol 3-phosphate. 1-Phosphatidyl-1D-myo-inositol 3,5-bisphosphate + H2O <=> 1-Phosphatidyl-1D-myo-inositol 3-phosphate + Orthophosphate (R12124, EC 3.1.3.-). Catalysed by phosphatidylinositol 3,5-bisphosphate 5-phosphatase: FIG4 (121499412).
  Polyprenol <=> Dolichol. Dolichol + NADP+ <=> Polyprenol + NADPH + H+ (R12299, EC 1.3.1.94). Catalysed by 3-oxo-5-alpha-steroid 4-dehydrogenase 3 / polyprenol reductase: SRD5A3.
  Dolichol <=> Dolichyl phosphate. CTP + Dolichol <=> CDP + Dolichyl phosphate (R01018, EC 2.7.1.108). Catalysed by dolichol kinase: DOLK (121473424).
  Dolichol <=> Dolichal. Dolichol + NADP+ <=> Dolichal + NADPH + H+ (R13403, EC 1.1.1.441). Catalysed by polyprenol dehydrogenase [NAD(P)H]: DHRSX (121482310).
  Dolichal <=> ditrans,polycis-Polyprenal. Dolichal + NADP+ <=> ditrans,polycis-Polyprenal + NADPH + H+ (R13444, EC 1.3.1.94). Catalysed by 3-oxo-5-alpha-steroid 4-dehydrogenase 3 / polyprenol reductase: SRD5A3.
  C22972 <=> C22966 + Hexadecanoic acid. C22972 + H2O <=> C22966 + Hexadecanoic acid (R12687, EC 3.-.-.-). Catalysed by GPI inositol-deacylase: PGAP1.
  C22966 <=> C22967. C22966 + H2O <=> C22967 + Unsaturated fatty acid (R13395, EC 3.1.1.-). Catalysed by post-GPI attachment to proteins factor 3: PGAP3.
  Daidzin <=> Daidzein. Daidzin + H2O <=> Daidzein + beta-D-Glucose (R13051, EC 3.2.1.21). Catalysed by beta-glucosidase: 121489616.
  Sialyl-3-paragloboside <=> IV4GalNAcb-SPG ganglioside. Sialyl-3-paragloboside + UDP-N-acetyl-D-galactosamine <=> IV4GalNAcb-SPG ganglioside + UDP (R13169, EC 2.4.1.165). Catalysed by beta-1,4-N-acetylgalactosaminyltransferase 2: B4GALNT2 (121472646).
  Globo-H <=> Globo-A. Globo-H + UDP-N-acetyl-D-galactosamine <=> Globo-A + UDP (R13171, EC 2.4.1.40). Catalysed by histo-blood group ABO system transferase: ABO, 121479282, 121487042.
  Globo-H <=> Globo-B. Globo-H + UDP-D-galactose <=> Globo-B + UDP (R13172, EC 2.4.1.37). Catalysed by histo-blood group ABO system transferase: ABO, 121479282, 121487042.
  5alpha-Pregnane-3,20-dione <=> 5alpha-Pregnan-17alpha-ol-3,20-dione. 5alpha-Pregnane-3,20-dione + [Reduced NADPH---hemoprotein reductase] + Oxygen <=> 5alpha-Pregnan-17alpha-ol-3,20-dione + [Oxidized NADPH---hemoprotein reductase] + H2O (R13212, EC 1.14.14.19). Catalysed by steroid 17alpha-monooxygenase / 17alpha-hydroxyprogesterone deacetylase: 121485837.
  (GlcN)1 (Man)3 (EtN)2 (P)2 (protein)1 (Ino-P)1 <=> (GalNAc)1 (GlcN)1 (Man)3 (EtN)2 (P)2 (protein)1 (Ino-P)1. UDP-N-acetyl-D-galactosamine + G13046 <=> UDP + G13350 (R13390). Catalysed by post-GPI attachment to proteins factor 4: PGAP4 (121495966).
  (GalNAc)1 (GlcN)1 (Man)3 (EtN)2 (P)2 (protein)1 (Ino-P)1 <=> (Gal)1 (GalNAc)1 (GlcN)1 (Man)3 (EtN)2 (P)2 (protein)1 (Ino-P)1. UDP-D-galactose + G13350 <=> UDP + G13351 (R13391, EC 2.4.1.62). Catalysed by ganglioside galactosyltransferase: B3GALT4.
  Polyprenol <=> ditrans,polycis-Polyprenal. Polyprenol + NAD+ <=> ditrans,polycis-Polyprenal + NADH + H+ (R13402, EC 1.1.1.441). Catalysed by polyprenol dehydrogenase [NAD(P)H]: DHRSX.
  21-Deoxycortisol <=> 11beta-Hydroxyandrost-4-ene-3,17-dione. 21-Deoxycortisol + [Reduced NADPH---hemoprotein reductase] + Oxygen <=> 11beta-Hydroxyandrost-4-ene-3,17-dione + Acetate + [Oxidized NADPH---hemoprotein reductase] + H2O (R13460, EC 1.14.14.32). Catalysed by steroid 17alpha-monooxygenase / 17alpha-hydroxyprogesterone deacetylase: 121485837.
  Acyl-[acyl-carrier protein] + Malonyl-[acyl-carrier protein] <=> 3-Oxoacyl-[acyl-carrier protein] + CO2 + Acyl-carrier protein (R02768, EC 2.3.1.179). Catalysed by 3-oxoacyl-[acyl-carrier-protein] synthase II: OXSM, 121495275.

[Other genes on the map]
  121485588: cytochrome b-c1 complex subunit Rieske, mitochondrial [K00411; EC 7.1.1.8]
  CYTB (23629758): cytochrome b [K00412]
  121498717: cytochrome c1, heme protein, mitochondrial [K00413]
  121496068: cytochrome b-c1 complex subunit 1, mitochondrial isoform X1 [K00414]
  121487529: cytochrome b-c1 complex subunit 2, mitochondrial [K00415]
  121481241: cytochrome b-c1 complex subunit 6, mitochondrial isoform X1 [K00416]
  121498800: cytochrome b-c1 complex subunit 7 [K00417]
  121478804: cytochrome b-c1 complex subunit 8 [K00418]
  121483881: cytochrome b-c1 complex subunit 8 [K00418]
  121495960: cytochrome b-c1 complex subunit 8 [K00418]
  121496096: cytochrome b-c1 complex subunit 8 [K00418]
  121475680: cytochrome b-c1 complex subunit 9 [K00419]
  121495624: cytochrome b-c1 complex subunit 10 [K00420]
  SCD (121485547): stearoyl-CoA desaturase [K00507; EC 1.14.19.1]
  SCD5 (121493918): stearoyl-CoA desaturase 5 [K00507; EC 1.14.19.1]
  B3GAT1 (121500454): galactosylgalactosylxylosylprotein 3-beta-glucuronosyltransferase 1 isoform X1 [K00735; EC 2.4.1.135]
  ST6GAL2 (121492182): beta-galactoside alpha-2,6-sialyltransferase 2 isoform X1 [K00779; EC 2.4.3.1]
  ATP4A (121479246): potassium-transporting ATPase alpha chain 1 [K01542; EC 7.2.2.19]
  ATP4B (121477139): potassium-transporting ATPase subunit beta [K01543; EC 7.2.2.19]
  ATP12A (121497686): potassium-transporting ATPase alpha chain 2 [K01544; EC 7.2.2.19]
  GLCE (121484132): D-glucuronyl C5-epimerase isoform X1 [K01793; EC 5.1.3.17]
  ATP8 (23629750): ATP synthase F0 subunit 8 [K02125]
  ATP6 (23629751): ATP synthase F0 subunit 6 [K02126]
  121487278: ATP synthase F(0) complex subunit B1, mitochondrial [K02127]
  ATP5MC1 (121472595): ATP synthase F(0) complex subunit C1, mitochondrial [K02128]
  121476362: ATP synthase F(0) complex subunit C1, mitochondrial-like [K02128]
  121480226: ATP synthase F(0) complex subunit C1, mitochondrial-like [K02128]
  ATP5MC2 (121480369): ATP synthase F(0) complex subunit C2, mitochondrial isoform X1 [K02128]
  121494943: ATP synthase F(0) complex subunit C2, mitochondrial-like [K02128]
  121496296: ATP synthase F(0) complex subunit C2, mitochondrial-like [K02128]
  121497567: ATP synthase F(0) complex subunit C2, mitochondrial-like [K02128]
  ATP5MC3 (121501566): ATP synthase F(0) complex subunit C3, mitochondrial [K02128]
  121482523: F-type H+-transporting ATPase subunit e [K02129]
  121475682: ATP synthase subunit f, mitochondrial-like [K02130]
  121497948: ATP synthase subunit f, mitochondrial-like [K02130]
  121473935: ATP synthase-coupling factor 6, mitochondrial-like [K02131]
  121477083: ATP synthase-coupling factor 6, mitochondrial-like [K02131]
  ATP5PF (121479306): ATP synthase-coupling factor 6, mitochondrial [K02131]
  121479375: LOW QUALITY PROTEIN: uncharacterized protein LOC121479375 [K02132]
  ATP5F1A (121497526): ATP synthase subunit alpha, mitochondrial [K02132]
  ATP5F1B (121492007): ATP synthase subunit beta, mitochondrial [K02133; EC 7.1.2.2]
  ATP5F1D (121494345): ATP synthase subunit delta, mitochondrial [K02134]
  ATP5F1E (121478029): ATP synthase subunit epsilon, mitochondrial [K02135]
  ATP5F1C (121497456): ATP synthase subunit gamma, mitochondrial isoform X1 [K02136]
  ATP5PO (121479590): ATP synthase subunit O, mitochondrial [K02137]
  121490919: ATP synthase subunit O, mitochondrial-like [K02137]
  121478265: ATP synthase subunit d, mitochondrial-like [K02138]
  121478568: ATP synthase subunit d, mitochondrial-like [K02138]
  121481999: ATP synthase subunit d, mitochondrial-like [K02138]
  121482347: ATP synthase subunit d, mitochondrial-like [K02138]
  121486442: ATP synthase subunit d, mitochondrial-like [K02138]
  121489008: ATP synthase subunit d, mitochondrial-like [K02138]
  121500417: ATP synthase subunit d, mitochondrial [K02138]
  121490108: F-type H+-transporting ATPase subunit g [K02140]
  ATP5MG (121500835): F-type H+-transporting ATPase subunit g [K02140]
  ATP6V1H (121498832): V-type proton ATPase subunit H isoform X1 [K02144]
  ATP6V1A (121484682): V-type proton ATPase catalytic subunit A [K02145; EC 7.1.2.2]
  ATP6V0D2 (121499105): V-type proton ATPase subunit d 2 [K02146]
  ATP6V0D1 (121500228): V-type proton ATPase subunit d 1 [K02146]
  ATP6V1B1 (121491152): V-type proton ATPase subunit B, kidney isoform [K02147]
  ATP6V1B2 (121497830): V-type proton ATPase subunit B, brain isoform [K02147]
  ATP6V1C2 (121490915): V-type proton ATPase subunit C 2 isoform X1 [K02148]
  ATP6V1C1 (121498989): V-type proton ATPase subunit C 1 [K02148]
  ATP6V1D (121492768): V-type proton ATPase subunit D [K02149]
  ATP6V1E1 (121480260): V-type proton ATPase subunit E 1 isoform X1 [K02150]
  ATP6V1E2 (121490545): V-type proton ATPase subunit E 2 [K02150]
  121500085: V-type proton ATPase subunit E 1-like isoform X1 [K02150]
  ATP6V1F (121474860): V-type proton ATPase subunit F [K02151]
  ATP6V1G2 (121471863): V-type proton ATPase subunit G 2 isoform X1 [K02152]
  121494167: V-type proton ATPase subunit G 1-like [K02152]
  ATP6V1G1 (121495796): V-type proton ATPase subunit G 1 [K02152]
  ATP6V1G3 (121500760): V-type proton ATPase subunit G 3 isoform X1 [K02152]
  121479374: V-type proton ATPase subunit e 2-like [K02153]
  121481652: V-type proton ATPase subunit e 1-like [K02153]
  ATP6V0E1 (121487914): V-type proton ATPase subunit e 1 [K02153]
  ATP6V0E2 (121489377): V-type proton ATPase subunit e 2 [K02153]
  121492519: V-type proton ATPase subunit e 1-like [K02153]
  ATP6V0A1 (121472873): V-type proton ATPase 116 kDa subunit a1 isoform X1 [K02154]
  ATP6V0A2 (121475681): V-type proton ATPase 116 kDa subunit a2 [K02154]
  ATP6V0A4 (121489301): V-type proton ATPase 116 kDa subunit a [K02154]
  TCIRG1 (121501494): V-type proton ATPase 116 kDa subunit a3 [K02154]
  ATP6V0C (121488304): V-type proton ATPase 16 kDa proteolipid subunit [K02155]
  COX1 (23629748): cytochrome c oxidase subunit I [K02256; EC 7.1.1.9]
  121472763: cytochrome c oxidase assembly protein subunit 11 [K02258]
  121473399: cytochrome c oxidase assembly protein subunit 17 [K02260]
  COX2 (23629749): cytochrome c oxidase subunit II [K02261]
  COX3 (23629752): cytochrome c oxidase subunit III [K02262]
  121472989: cytochrome c oxidase subunit 4 isoform 1, mitochondrial-like [K02263]
  121477740: cytochrome c oxidase subunit 4 isoform 2, mitochondrial [K02263]
  121497097: cytochrome c oxidase subunit 4 isoform 1, mitochondrial-like [K02263]
  121500236: cytochrome c oxidase subunit 4 isoform 1, mitochondrial [K02263]
  121485330: cytochrome c oxidase subunit 5A, mitochondrial [K02264]
  121471705: cytochrome c oxidase subunit 5B, mitochondrial-like [K02265]
  121480374: cytochrome c oxidase subunit 5B, mitochondrial-like [K02265]
  121491245: cytochrome c oxidase subunit 5B, mitochondrial [K02265]
  121475436: cytochrome c oxidase subunit 6A1, mitochondrial [K02266]
  121488341: cytochrome c oxidase subunit 6A2, mitochondrial isoform X1 [K02266]
  121485052: cytochrome c oxidase subunit 6B2 isoform X1 [K02267]
  121485797: cytochrome c oxidase subunit 6B1 [K02267]
  121491039: cytochrome c oxidase subunit 6B1-like [K02267]
  121496730: cytochrome c oxidase subunit 6B1-like [K02267]
  121498660: cytochrome c oxidase subunit 6C [K02268]
  121483806: cytochrome c oxidase subunit 7A-related protein, mitochondrial [K02270]
  121485169: cytochrome c oxidase subunit 7A1, mitochondrial [K02270]
  121491937: cytochrome c oxidase subunit 7A2, mitochondrial [K02270]
  COX7A2L (121492120): cytochrome c oxidase subunit 7A-related protein, mitochondrial isoform X1 [K02270]
  121492953: cytochrome c oxidase subunit 7A2, mitochondrial-like [K02270]
  121474273: cytochrome c oxidase subunit 7B2, mitochondrial [K02271]
  121477994: cytochrome c oxidase subunit 7B, mitochondrial-like [K02271]
  121478414: cytochrome c oxidase subunit 7B, mitochondrial-like [K02271]
  121482288: cytochrome c oxidase subunit 7B, mitochondrial [K02271]
  121497750: cytochrome c oxidase subunit 7B, mitochondrial-like [K02271]
  121478606: cytochrome c oxidase subunit 7C, mitochondrial-like [K02272]
  121489922: cytochrome c oxidase subunit 7C, mitochondrial [K02272]
  121492391: cytochrome c oxidase subunit 7C, mitochondrial-like [K02272]
  121497079: cytochrome c oxidase subunit 7C, mitochondrial-like [K02272]
  121475302: cytochrome c oxidase subunit 8A, mitochondrial-like [K02273]
  121482801: cytochrome c oxidase subunit 8A, mitochondrial-like [K02273]
  121489690: cytochrome c oxidase subunit 8A, mitochondrial-like [K02273]
  121501410: cytochrome c oxidase subunit 8A, mitochondrial [K02273]
  FUOM (121484368): fucose mutarotase isoform X1 [K02431; EC 5.1.3.29]
  GNPDA2 (121472987): glucosamine-6-phosphate isomerase 2 isoform X1 [K02564; EC 3.5.99.6]
  GNPDA1 (121496906): glucosamine-6-phosphate isomerase 1 [K02564; EC 3.5.99.6]
  NDST1 (121486581): bifunctional heparan sulfate N-deacetylase/N-sulfotransferase 1 [K02576; EC 3.5.1.-, 2.8.2.8]
  NDST2 (121486861): bifunctional heparan sulfate N-deacetylase/N-sulfotransferase 2 isoform X1 [K02577; EC 3.5.1.-, 2.8.2.8]
  NDST3 (121492416): bifunctional heparan sulfate N-deacetylase/N-sulfotransferase 3 isoform X1 [K02578; EC 3.5.1.-, 2.8.2.8]
  121492389: bifunctional heparan sulfate N-deacetylase/N-sulfotransferase 4 isoform X1 [K02579; EC 3.5.1.-, 2.8.2.8]
  SLC33A1 (121478708): MFS transporter, PAT family, solute carrier family 33 (acetyl-CoA transportor), member 1 [K03372; EC 2.3.1.-]
  ATP6V0B (121481676): V-type proton ATPase 21 kDa proteolipid subunit [K03661]
  ATP6AP1 (121483400): V-type proton ATPase subunit S1 [K03662]
  ST3GAL6 (121497761): type 2 lactosamine alpha-2,3-sialyltransferase isoform X1 [K03792; EC 2.4.3.6]
  121486326: NADH dehydrogenase [ubiquinone] iron-sulfur protein 4, mitochondrial-like [K03937]
  NDUFS4 (121487827): NADH dehydrogenase [ubiquinone] iron-sulfur protein 4, mitochondrial [K03937]
  NDUFS5 (121481609): NADH dehydrogenase [ubiquinone] iron-sulfur protein 5 [K03938]
  NDUFS6 (121477553): NADH dehydrogenase [ubiquinone] iron-sulfur protein 6, mitochondrial [K03939]
  NDUFV3 (121479502): NADH dehydrogenase [ubiquinone] flavoprotein 3, mitochondrial isoform X1 [K03944]
  NDUFA1 (121483574): NADH dehydrogenase [ubiquinone] 1 alpha subcomplex subunit 1 [K03945]
  121493526: NADH dehydrogenase [ubiquinone] 1 alpha subcomplex subunit 1 [K03945]
  121479013: LOW QUALITY PROTEIN: NADH dehydrogenase [ubiquinone] 1 alpha subcomplex subunit 2-like [K03946]
  121488990: NADH dehydrogenase [ubiquinone] 1 alpha subcomplex subunit 2-like [K03946]
  121495658: NADH dehydrogenase [ubiquinone] 1 alpha subcomplex subunit 2-like [K03946]
  NDUFA2 (121497618): NADH dehydrogenase [ubiquinone] 1 alpha subcomplex subunit 2 [K03946]
  NDUFA3 (121484318): NADH dehydrogenase [ubiquinone] 1 alpha subcomplex subunit 3 [K03947]
  121489210: NADH dehydrogenase [ubiquinone] 1 alpha subcomplex subunit 3-like [K03947]
  COXFA4 (121474904): cytochrome c oxidase subunit NDUFA4 [K03948]
  121477165: cytochrome c oxidase subunit NDUFA4-like [K03948]
  121484898: cytochrome c oxidase subunit NDUFA4-like [K03948]
  121488680: cytochrome c oxidase subunit NDUFA4-like [K03948]
  121490077: cytochrome c oxidase subunit NDUFA4 [K03948]
  121490982: cytochrome c oxidase subunit NDUFA4-like [K03948]
  COXFA4L2 (121491446): NADH dehydrogenase [ubiquinone] 1 alpha subcomplex subunit 4-like 2 [K03948]
  121493054: cytochrome c oxidase subunit NDUFA4-like [K03948]
  121494305: cytochrome c oxidase subunit NDUFA4-like [K03948]
  121495247: cytochrome c oxidase subunit NDUFA4-like [K03948]
  NDUFA5 (121474681): NADH dehydrogenase [ubiquinone] 1 alpha subcomplex subunit 5 [K03949]
  NDUFA6 (121490800): NADH dehydrogenase [ubiquinone] 1 alpha subcomplex subunit 6 [K03950]
  NDUFA7 (121494964): NADH dehydrogenase [ubiquinone] 1 alpha subcomplex subunit 7 [K03951]
  NDUFA8 (121474096): NADH dehydrogenase [ubiquinone] 1 alpha subcomplex subunit 8 [K03952]
  NDUFA9 (121480080): NADH dehydrogenase [ubiquinone] 1 alpha subcomplex subunit 9, mitochondrial [K03953]
  NDUFA10 (121497517): NADH dehydrogenase [ubiquinone] 1 alpha subcomplex subunit 10, mitochondrial [K03954]
  121480128: acyl carrier protein, mitochondrial [K03955]
  NDUFAB1 (121486485): acyl carrier protein, mitochondrial [K03955]
  NDUFA11 (121494608): NADH dehydrogenase [ubiquinone] 1 alpha subcomplex subunit 11 [K03956]
  121486758: NADH dehydrogenase [ubiquinone] 1 beta subcomplex subunit 1-like [K03957]
  NDUFB1 (121493192): NADH dehydrogenase [ubiquinone] 1 beta subcomplex subunit 1 [K03957]
  121494694: NADH dehydrogenase [ubiquinone] 1 beta subcomplex subunit 1-like [K03957]
  121501157: NADH dehydrogenase [ubiquinone] 1 beta subcomplex subunit 1 [K03957]
  121482582: NADH dehydrogenase [ubiquinone] 1 beta subcomplex subunit 2, mitochondrial-like [K03958]
  NDUFB2 (121489530): NADH dehydrogenase [ubiquinone] 1 beta subcomplex subunit 2, mitochondrial [K03958]
  NDUFB3 (121480538): NADH dehydrogenase [ubiquinone] 1 beta subcomplex subunit 3 [K03959]
  NDUFB4 (121474623): NADH dehydrogenase [ubiquinone] 1 beta subcomplex subunit 4 [K03960]
  NDUFB5 (121477548): NADH dehydrogenase [ubiquinone] 1 beta subcomplex subunit 5, mitochondrial [K03961]
  NDUFB6 (121495392): NADH dehydrogenase [ubiquinone] 1 beta subcomplex subunit 6 [K03962]
  NDUFB7 (121494405): NADH dehydrogenase [ubiquinone] 1 beta subcomplex subunit 7 [K03963]
  NDUFB8 (121485817): NADH dehydrogenase [ubiquinone] 1 beta subcomplex subunit 8, mitochondrial [K03964]
  NDUFB9 (121498780): NADH dehydrogenase [ubiquinone] 1 beta subcomplex subunit 9 [K03965]
  NDUFB10 (121487695): NADH dehydrogenase [ubiquinone] 1 beta subcomplex subunit 10 [K03966]
  NDUFC1 (121493923): NADH dehydrogenase [ubiquinone] 1 subunit C1, mitochondrial [K03967]
  121498612: NADH dehydrogenase [ubiquinone] 1 subunit C1, mitochondrial-like [K03967]
  NDUFC2 (121476412): NADH dehydrogenase [ubiquinone] 1 subunit C2 [K03968]
  GPAA1 (121498690): GPI-anchor transamidase subunit GAA1 [K05289]
  PIGK (121487455): GPI-anchor transamidase subunit K [K05290]
  PIGS (121473760): GPI-anchor transamidase subunit S [K05291]
  PIGT (121478344): GPI-anchor transamidase subunit T [K05292]
  PIGU (121478112): GPI-anchor transamidase subunit U [K05293]
  121474881: cytochrome c [K08738]
  121480404: cytochrome c-like [K08738]
  121482342: cytochrome c-like [K08738]
  121488803: cytochrome c-like [K08738]
  B4GALNT3 (121480290): beta-1,4-N-acetylgalactosaminyltransferase 3 [K09656; EC 2.4.1.244]
  B4GALNT4 (121501378): N-acetyl-beta-glucosaminyl-glycoprotein 4-beta-N-acetylgalactosaminyltransferase 1 [K09657; EC 2.4.1.244]
  CHST8 (121480338): carbohydrate 4-sulfotransferase 8 [K09672; EC 2.8.2.-]
  CHST9 (121490393): carbohydrate 4-sulfotransferase 9 [K09673; EC 2.8.2.-]
  CHST10 (121491644): carbohydrate 3-sulfotransferase 10 [K09674; EC 2.8.2.-]
  B3GAT2 (121484206): galactosylgalactosylxylosylprotein 3-beta-glucuronosyltransferase 2 [K10157; EC 2.4.1.135]
  FADS1 (121472259): acyl-CoA (8-3)-desaturase [K10224; EC 1.14.19.44]
  NDUFB11 (121483164): NADH dehydrogenase [ubiquinone] 1 beta subcomplex subunit 11, mitochondrial [K11351]
  NDUFA12 (121481642): NADH dehydrogenase [ubiquinone] 1 alpha subcomplex subunit 12 [K11352]
  NDUFA13 (121496004): NADH dehydrogenase [ubiquinone] 1 alpha subcomplex subunit 13 [K11353]
  PDHX (121472198): dihydrolipoamide dehydrogenase-binding protein of pyruvate dehydrogenase complex [K13997]
  PFKFB1 (121482824): 6-phosphofructo-2-kinase/fructose-2, 6-bisphosphatase 1 isoform X1 [K19028; EC 2.7.1.105, 3.1.3.46]
  PFKFB2 (121492900): 6-phosphofructo-2-kinase/fructose-2, 6-bisphosphatase 2 isoform X1 [K19029; EC 2.7.1.105, 3.1.3.46]
  PFKFB4 (121495644): 6-phosphofructo-2-kinase/fructose-2, 6-bisphosphatase 4 isoform X1 [K19030; EC 2.7.1.105, 3.1.3.46]

Name of this pathway: Metabolic pathways - Vulpes lagopus (Arctic fox)
KEGG pathway vlg01100

[Modules complete in this genome]
  Steroid hormone biosynthesis, cholesterol => pregnenolone => progesterone (M00107)
  C21-Steroid hormone biosynthesis, progesterone => cortisol/cortisone (M00109)
  C19/C18-Steroid hormone biosynthesis, pregnenolone => androstenedione => estrone (M00110)
  Serine biosynthesis, glycerate-3P => serine (M00020)
  GABA (gamma-Aminobutyrate) shunt (M00027)
  Thyroid hormone biosynthesis, tyrosine => triiodothyronine/thyroxine (M00043)
  C10-C20 isoprenoid biosynthesis, non-plant eukaryotes (M00367)
  Urea cycle (M00029)
  Methionine degradation (M00035)
  Ubiquinone biosynthesis, eukaryotes, 4-hydroxybenzoate + polyprenyl-PP => ubiquinone (M00128)
  Ascorbate biosynthesis, animals, glucose-1P => ascorbate (M00129)
  Pyrimidine degradation, uracil => beta-alanine, thymine => 3-aminoisobutanoate (M00046)
  De novo purine biosynthesis, PRPP + glutamine => IMP (M00048)
  Adenine ribonucleotide biosynthesis, IMP => ADP,ATP (M00049)
  Guanine ribonucleotide biosynthesis, IMP => GDP,GTP (M00050)
  Pyrimidine ribonucleotide biosynthesis, UMP => UDP/UTP,CDP/CTP (M00052)
  Inositol phosphate metabolism, PI=> PIP2 => Ins(1,4,5)P3 => Ins(1,3,4,5)P4 (M00130)
  Inositol phosphate metabolism, Ins(1,3,4,5)P4 => Ins(1,3,4)P3 => myo-inositol (M00131)
  Inositol phosphate metabolism, Ins(1,3,4)P3 => phytate (M00132)
  Polyamine biosynthesis, arginine => ornithine => putrescine (M00134)
  Lysine degradation, lysine => saccharopine => acetoacetyl-CoA (M00032)
  Deoxyribonucleotide biosynthesis, ADP/GDP/CDP/UDP => dATP/dGTP/dCTP/dUTP (M00053)
  Methionine salvage pathway (M00034)
  Leucine degradation, leucine => acetoacetate + acetyl-CoA (M00036)
  beta-Oxidation, acyl-CoA synthesis (M00086)
  GABA biosynthesis, eukaryotes, putrescine => GABA (M00135)
  GPI-anchor biosynthesis, core oligosaccharide (M00065)
  Lactosylceramide biosynthesis (M00066)
  C1-unit interconversion, eukaryotes (M00141)
  NADH:ubiquinone oxidoreductase, mitochondria (M00142)
  N-glycan precursor biosynthesis (M00055)
  O-glycan biosynthesis, mucin type core (M00056)
  Glycosaminoglycan biosynthesis, linkage tetrasaccharide (M00057)
  Glycosaminoglycan biosynthesis, chondroitin sulfate backbone (M00058)
  Glycosaminoglycan biosynthesis, heparan sulfate backbone (M00059)
  Cysteine biosynthesis, homocysteine + serine => cysteine (M00338)
  Melatonin biosynthesis, animals, tryptophan => serotonin => melatonin (M00037)
  Tryptophan metabolism, tryptophan => kynurenine => 2-aminomuconate (M00038)
  Catecholamine biosynthesis, tyrosine => dopamine => noradrenaline => adrenaline (M00042)
  Tyrosine degradation, tyrosine => homogentisate (M00044)
  Histidine degradation, histidine => N-formiminoglutamate => glutamate (M00045)
  Creatine pathway (M00047)
  NADH dehydrogenase (ubiquinone) Fe-S protein/flavoprotein complex, mitochondria (M00143)
  NADH dehydrogenase (ubiquinone) 1 alpha subcomplex (M00146)
  NADH dehydrogenase (ubiquinone) 1 beta subcomplex (M00147)
  Succinate dehydrogenase (ubiquinone) (M00148)
  Citrate cycle, first carbon oxidation, oxaloacetate => 2-oxoglutarate (M00010)
  Citrate cycle, second carbon oxidation, 2-oxoglutarate => oxaloacetate (M00011)
  Glycolysis, core module involving three-carbon compounds (M00002)
  Gluconeogenesis, oxaloacetate => fructose-6P (M00003)
  Pentose phosphate pathway (Pentose phosphate cycle) (M00004)
  PRPP biosynthesis, ribose-5P => PRPP (M00005)
  Pentose phosphate pathway, oxidative phase, glucose-6P => ribulose-5P (M00006)
  Glycolysis (Embden-Meyerhof pathway), glucose => pyruvate (M00001)
  Glutathione biosynthesis, glutamate => glutathione (M00118)
  Fatty acid elongation in endoplasmic reticulum (M00415)
  Pentose phosphate pathway, non-oxidative phase, fructose-6P => ribose-5P (M00007)
  Citrate cycle (TCA cycle, Krebs cycle) (M00009)
  Cholecalciferol biosynthesis (M00103)
  Conjugated bile acid biosynthesis, cholate => taurocholate/glycocholate (M00106)
  Glucuronate pathway (uronate pathway) (M00014)
  Proline biosynthesis, glutamate => proline (M00015)
  Coenzyme A biosynthesis, pantothenate => CoA (M00120)
  C5 isoprenoid biosynthesis, mevalonate pathway (M00095)
  Acylglycerol degradation (M00098)
  Sphingosine biosynthesis (M00099)
  Sphingosine degradation (M00100)
  Cholesterol biosynthesis, FPP => cholesterol (M00101)
  Propanoyl-CoA metabolism, propanoyl-CoA => succinyl-CoA (M00741)
  Cytochrome bc1 complex respiratory unit (M00151)
  Cytochrome bc1 complex (M00152)
  Cytochrome c oxidase (M00154)
  UDP-Glc biosynthesis, Glc => UDP-Glc (M00549)
  Betaine biosynthesis, choline => betaine (M00555)
  Glycine cleavage system (M00621)
  Galactose degradation, Leloir pathway, galactose => alpha-D-glucose-1P (M00632)
  UDP-Gal biosynthesis, Gal => UDP-Gal (M00554)
  Sulfoglycolipids biosynthesis, ceramide/1-alkyl-2-acylglycerol => sulfatide/seminolipid (M00067)
  Glycosphingolipid biosynthesis, globo-series, LacCer => Gb4Cer (M00068)
  Glycosphingolipid biosynthesis, ganglio series, LacCer => GT3 (M00069)
  Glycosphingolipid biosynthesis, lacto-series, LacCer => Lc4Cer (M00070)
  Glycosphingolipid biosynthesis, neolacto-series, LacCer => nLc4Cer (M00071)
  N-glycosylation by oligosaccharyltransferase (M00072)
  N-glycan precursor trimming (M00073)
  N-glycan biosynthesis, complex type (M00075)
  Dermatan sulfate degradation (M00076)
  Chondroitin sulfate degradation (M00077)
  F-type ATPase, eukaryotes (M00158)
  V-type ATPase, eukaryotes (M00160)
  Heparan sulfate degradation (M00078)
  Keratan sulfate degradation (M00079)
  Fatty acid biosynthesis, initiation (M00082)
  Fatty acid biosynthesis, elongation (M00083)
  Pyruvate oxidation, pyruvate => acetyl-CoA (M00307)
  Fatty acid elongation in mitochondria (M00085)
  beta-Oxidation (M00087)
  Triacylglycerol biosynthesis (M00089)
  Phosphatidylcholine (PC) biosynthesis, choline => PC (M00090)
  Phosphatidylcholine (PC) biosynthesis, PE => PC (M00091)
  Phosphatidylethanolamine (PE) biosynthesis, ethanolamine => PE (M00092)
  Ceramide biosynthesis (M00094)
  beta-Oxidation, peroxisome, VLCFA (M00861)
  Fatty acid biosynthesis in mitochondria, animals (M00873)
  Heme biosynthesis, animals and fungi, glycine => heme (M00868)
  Tetrahydrobiopterin biosynthesis, GTP => BH4 (M00842)
  Arginine biosynthesis, ornithine => arginine (M00844)
  Glycogen degradation, glycogen => glucose-6P (M00855)
  Glycogen biosynthesis, glucose-1P => glycogen/starch (M00854)
  Molybdenum cofactor biosynthesis, GTP => molybdenum cofactor (M00880)
  UDP-GlcNAc biosynthesis, eukaryotes, Fru-6P => UDP-GlcNAc (M00892)
  O-glycan biosynthesis, mannose type (core M3) (M00872)
  beta-Oxidation, peroxisome, tri/dihydroxycholestanoyl-CoA => choloyl/chenodeoxycholoyl-CoA (M00862)
  Pyrimidine deoxyribonucleotide biosynthesis, UDP => dTTP (M00938)
  Proline degradation, proline => glutamate (M00970)
  Proline metabolism (M00972)
  Guanine ribonucleotide degradation, GMP => Urate (M00959)
  CMP-Neu5Ac/Neu5Gc biosynthesis, animals, UDP-GlcNAc => CMP-Neu5Ac => CMP-Neu5Gc (M00955)
  Betaine metabolism, animals, betaine => glycine (M00974)
  Adenine ribonucleotide degradation, AMP => Urate (M00958)
  NAD biosynthesis, tryptophan => quinolinate => NAD (M00912)
  GDP-L-Fuc biosynthesis, GDP-Man => GDP-L-Fuc (M01016)
  C19-Steroid hormone biosynthesis (androgen backdoor pathway), pregnenolone => androsterone => dihydrotestosterone (M00977)
  GPI-anchor remodeling (M00983)
  UDP-GlcNAc biosynthesis, GlcNAc => UDP-GlcNAc (M01003)
  GDP-Man biosynthesis, Man => GDP-Man (M01015)
  GDP-L-Fuc biosynthesis, L-Fuc => GDP-L-Fuc (M01001)
  GDP-Man biosynthesis, Fru-6P => GDP-Man (M01000)
  C19-Steroid hormone biosynthesis, pregnenolone => testosterone => dihydrotestosterone (M00976)

[Related pathways]
  Glycolysis / Gluconeogenesis; Citrate cycle (TCA cycle); Pentose phosphate pathway; Pentose and glucuronate interconversions; Fructose and mannose metabolism; Galactose metabolism; Ascorbate and aldarate metabolism; Fatty acid biosynthesis; Fatty acid elongation; Fatty acid degradation; Steroid biosynthesis; Primary bile acid biosynthesis; Ubiquinone and other terpenoid-quinone biosynthesis; Steroid hormone biosynthesis; Oxidative phosphorylation; Arginine biosynthesis; Purine metabolism; Caffeine metabolism; Pyrimidine metabolism; Alanine, aspartate and glutamate metabolism; Glycine, serine and threonine metabolism; Monobactam biosynthesis; Cysteine and methionine metabolism; Valine, leucine and isoleucine degradation; Valine, leucine and isoleucine biosynthesis; Lysine biosynthesis; Lysine degradation; Arginine and proline metabolism; Histidine metabolism; Tyrosine metabolism; Phenylalanine metabolism; Tryptophan metabolism; Phenylalanine, tyrosine and tryptophan biosynthesis; beta-Alanine metabolism; Taurine and hypotaurine metabolism; Phosphonate and phosphinate metabolism; Selenocompound metabolism; D-Amino acid metabolism; Glutathione metabolism; Starch and sucrose metabolism; N-Glycan biosynthesis; Other glycan degradation; Mucin type O-glycan biosynthesis; Various types of N-glycan biosynthesis; Other types of O-glycan biosynthesis; Mannose type O-glycan biosynthesis; Amino sugar and nucleotide sugar metabolism; Neomycin, kanamycin and gentamicin biosynthesis; Glycosaminoglycan degradation; Glycosaminoglycan biosynthesis - chondroitin sulfate / dermatan sulfate; Glycosaminoglycan biosynthesis - keratan sulfate; Glycosaminoglycan biosynthesis - heparan sulfate / heparin; Glycerolipid metabolism; Inositol phosphate metabolism; Glycosylphosphatidylinositol (GPI)-anchor biosynthesis; Glycerophospholipid metabolism; Ether lipid metabolism; Arachidonic acid metabolism; Linoleic acid metabolism; alpha-Linolenic acid metabolism; Sphingolipid metabolism; Glycosphingolipid biosynthesis - lacto and neolacto series; Glycosphingolipid biosynthesis - globo and isoglobo series; Glycosphingolipid biosynthesis - ganglio series; Pyruvate metabolism; Glyoxylate and dicarboxylate metabolism; Propanoate metabolism; Butanoate metabolism; One carbon pool by folate; Thiamine metabolism; Riboflavin metabolism; Vitamin B6 metabolism; Nicotinate and nicotinamide metabolism; Pantothenate and CoA biosynthesis; Biotin metabolism; Lipoic acid metabolism; Folate biosynthesis; Retinol metabolism; Porphyrin metabolism; Terpenoid backbone biosynthesis; Nitrogen metabolism; Sulfur metabolism; Metabolism of xenobiotics by cytochrome P450; Drug metabolism - cytochrome P450; Drug metabolism - other enzymes; Biosynthesis of unsaturated fatty acids
